output_pathwaytools_CFT073 (PaulineGHG/aucomana): NAD de novo biosynthesis I (from aspartate)
Organism: an organism or community that the file does not name
6 reactions and 5 genes.

- L-aspartate + dioxygen -> H+ + 2-iminosuccinate + hydrogen peroxide in the cytosol. L-aspartate oxidase, encoded by c3098.
- 2-iminosuccinate + glycerone phosphate -> quinolinate + 2 H2O + phosphate in the cytosol. Quinolinate synthetase A, encoded by c0825.
- 5-phospho-α-D-ribose 1-diphosphate + quinolinate + 2 H+ -> CO2 + β-nicotinate D-ribonucleotide + diphosphate in the cytosol. Nicotinate-nucleotide pyrophosphorylase (carboxylating), encoded by c0128.
- β-nicotinate D-ribonucleotide + ATP + H+ -> nicotinate adenine dinucleotide + diphosphate in the cytosol. Nicotinate-nucleotide adenylyltransferase, encoded by c0730.
- ATP + L-glutamine + nicotinate adenine dinucleotide + H2O -> H+ + L-glutamate + AMP + diphosphate + NAD+ in the cytosol. NH(3)-dependent NAD(+) synthetase, encoded by c2139.
- nicotinate adenine dinucleotide + ammonium + ATP -> H+ + AMP + diphosphate + NAD+ in the cytosol. NH(3)-dependent NAD(+) synthetase, encoded by c2139.

Genes: c3098, c2139, c0730, c0825, c0128